Generated by homology with MetaCyc database (JunGeng/Microbiota-D3): L-isoleucine biosynthesis IV
Organism: Bacteroides uniformis ATCC 8492
3 reactions and 3 genes.

- 2-oxobutanoate + H+ + pyruvate -> (S)-2-aceto-2-hydroxybutanoate + CO2 in the system. (S)-2-aceto-2-hydroxybutanoate synthase;acetohydroxybutanoate synthase;pyruvate:2-oxobutanoate acetaldehydetransferase (decarboxylating) (EC 2.2.1.6), encoded by ilvB [WP_005827165.1].
- (S)-2-aceto-2-hydroxybutanoate + NADH-P-OR-NOP + H+ -> (R)-2,3-dihydroxy-3-methylpentanoate + NAD(P)+ in the system. 2-aceto-2-hydroxy-butanoate:NADP+ oxidoreductase (isomerizing);2-aceto-2-hydroxy-butanoate isomeroreductase (EC 1.1.1.383), encoded by ilvC [WP_005827157.1].
- (R)-2,3-dihydroxy-3-methylpentanoate -> (S)-3-methyl-2-oxopentanoate + H2O in the system. 2,3-dihydroxy-3-methylvalerate hydro-lyase;(R)-2,3-dihydroxy-3-methylpentanoate dehydratase;dihydroxy-acid dehydratase (EC 4.2.1.9), encoded by ilvD [WP_005833140.1].

Genes: ilvC, ilvD, ilvB